Taurine and hypotaurine metabolism in Staphylothermus marinus (strain ATCC 43588 / DSM 3639 / F1)
Subsystem of Path2Models BMID000000141849, a genome-scale metabolic model of Staphylothermus marinus (strain ATCC 43588 / DSM 3639 / F1). It holds 1 reaction and 3 genes.
The model assigns no subsystems; reactions are grouped by the KEGG pathway of their KEGG reaction, so a group may be only a fragment of its pathway. Arrows are two-way because the pipeline did not curate directions.

1. L-glutamate:NAD+ oxidoreductase (deaminating), EC 1.4.1.2, 1.4.1.3, 1.4.1.4
   H2O + NAD(+) + L-glutamate <-> H(+) + NADH(2-) + NH4(+) + 2-oxoglutarate  (intracellular)
   Genes: SMAR_RS02510 [Smar_0497] or SMAR_RS01385 [Smar_0276] or SMAR_RS05465 [Smar_1055]

Genes: SMAR_RS02510, SMAR_RS01385, SMAR_RS05465